Path2Models BMID000000140939: Reactions with no subsystem (part 1 of 2)
Organism: Lactobacillus johnsonii (strain CNCM I-12250 / La1 / NCC 533)
293 reactions and 181 genes.

- H(+) + H2O + N-methylmyosmine <=> H(+) + pseudooxynicotine in the intracellular. MNXR62778_i, no gene assigned.
- H2O + dioxygen + pseudooxynicotine <=> 4-oxo-4-(pyridin-3-yl)butanal + hydrogen peroxide + methylammonium in the intracellular. pesudooxynicotine oxidase (EC 1.4.3.24), no gene assigned. KEGG R10103.
- 2 H(+) + NADPH + 4-oxo-4-(pyridin-3-yl)butanoate <=> 4-oxo-4-(pyridin-3-yl)butanal + H2O + NADP(+) in the intracellular. 3-succinoylsemialdehyde-pyridine dehydrogenase (EC 1.2.1.83), no gene assigned. KEGG R10105.
- H(+) + (S)-2-hydroxy-2-ethyl-3-oxobutanoate + NADPH <=> (2R,3R)-2,3-dihydroxy-3-methylpentanoate + NADP(+) in the intracellular. MNXR3146_i (EC 1.1.1.86), no gene assigned.
- H(+) + NADPH + acetoacetyl-CoA <=> (R)-3-hydroxybutanoyl-CoA(4-) + NADP(+) in the intracellular. MNXR63284_i (EC 1.1.1.36), encoded by MetaCyc_GJN3_697_MONOMER.
- 2 H(+) + riboflavin + NADPH <=> H(+) + reduced riboflavin + NADP(+) in the intracellular. reduced-riboflavin:NADP+ oxidoreductase (EC 1.5.1.30, 1.5.1.41), encoded by MetaCyc_GJN3_266_MONOMER. KEGG R05707.
- H(+) + oxalatosuccinate(3-) + NADPH <=> D-threo-isocitrate(3-) + NADP(+) in the intracellular. MNXR5632_i (EC 1.1.1.-, 1.1.1.42), no gene assigned.
- H2O + cis-aconitate(3-) <=> D-threo-isocitrate(3-) in the intracellular. MNXR444_i (EC 4.2.1.3), no gene assigned.
- D-threo-isocitrate(3-) + NADP(+) <=> CO(2) + 2-oxoglutarate + NADPH in the intracellular. MNXR3069_i (EC 1.1.1.42), no gene assigned.
- 2 H(+) + L-2-amino-3-oxobutanoate <=> ammonioacetone + CO(2) in the intracellular. R03758 (EC 1.1.1.103), no gene assigned. KEGG R03758.
- H(+) + 2-acetyllactate + an oxidized electron acceptor <=> CO(2) + butane-2,3-dione + AH2 in the intracellular. MNXR63289_i, no gene assigned.
- AH2 + fumarate(2-) <=> succinate(2-) + an oxidized electron acceptor in the intracellular. succinate:acceptor oxidoreductase (EC 1.3.99.1), encoded by LJ0051 or LJ1404. KEGG R00412.
- pyruvate + AH2 <=> (S)-lactate + an oxidized electron acceptor in the intracellular. MNXR62000_i, encoded by MetaCyc_GJN3_283_MONOMER.
- H(+) + AH2 + N-methylmyosmine <=> (S)-nicotine + an oxidized electron acceptor in the intracellular. MNXR62777_i (EC 1.3.99.-), no gene assigned.
- H2O + an oxidized electron acceptor + 4-oxo-4-(pyridin-3-yl)butanoate <=> AH2 + 4-(6-hydroxypyridin-3-yl)-4-oxobutanoate in the intracellular. MNXR62780_i, no gene assigned.
- (S)-lactate + 2 ferricytochrome c <=> 2 a reduced c-type cytochrome + pyruvate in the intracellular. MNXR61999_i (EC 1.1.2.3), encoded by MetaCyc_GJN3_283_MONOMER.
- pyruvate + 2-Hydroxyethyl-ThPP <=> H(+) + 2-acetyllactate + Thiamine diphosphate in the intracellular. 2-Acetolactate pyruvate-lyase (carboxylating) (EC 2.2.1.6), encoded by LJ1124. KEGG R03050, R04672.
- Thiamine diphosphate + a [pyruvate dehydrogenase E2 protein] N6-S-acetyldihydrolipoyl-L-lysine <=> a [pyruvate dehydrogenase E2 protein] N6-lipoyl-L-lysine + 2-Hydroxyethyl-ThPP in the intracellular. MNXR62612_i, no gene assigned.
- H(+) + pyruvate + a [pyruvate dehydrogenase E2 protein] N6-lipoyl-L-lysine <=> CO(2) + a [pyruvate dehydrogenase E2 protein] N6-S-acetyldihydrolipoyl-L-lysine in the intracellular. MNXR24112_i (EC 1.2.4.1), no gene assigned.
- CoA + a [pyruvate dehydrogenase E2 protein] N6-S-acetyldihydrolipoyl-L-lysine <=> a [pyruvate dehydrogenase E2 protein] N6-dihydrolipoyl-L-lysine + acetyl-CoA(4-) in the intracellular. MNXR24111_i (EC 2.3.1.12), no gene assigned.
- H(+) + NADH(2-) + a [pyruvate dehydrogenase E2 protein] N6-lipoyl-L-lysine <=> a [pyruvate dehydrogenase E2 protein] N6-dihydrolipoyl-L-lysine + NAD(+) in the intracellular. MNXR24110_i (EC 1.8.1.4), no gene assigned.
- NAD(+) <=> cyclic ADP-ribose: C15H20N5O13P2 + nicotinamide in the intracellular. RXN-13872, no gene assigned.
- cyclic ADP-ribose: C15H20N5O13P2 + H2O <=> ADP-D-ribose + H(+) in the intracellular. RXN-13873, no gene assigned.
- H(+) + NADH(2-) + acetyl-CoA(4-) + acetaldehyde <=> CoA + acetoin + NAD(+) in the intracellular. acetyl-CoA:acetoin O-acetyltransferase (EC 2.3.1.190), no gene assigned. KEGG R09524.
- 2 H(+) + NADH(2-) + urate <=> 9H-xanthine + H2O + NAD(+) in the intracellular. MNXR26379_i (EC 1.17.1.4), no gene assigned.
- H(+) + NADH(2-) + 3-methylthiopropanal <=> 3-methylthiopropanol + NAD(+) in the intracellular. MNXR22914_i (EC 1.1.1.1), encoded by MetaCyc_GJN3_1590_MONOMER.
- H(+) + NADH(2-) + ketone <=> a secondary alcohol + NAD(+) in the intracellular. Secondary_alcohol:NAD+ oxidoreductase (EC 1.1.1.1, 1.1.1.-), encoded by MetaCyc_GJN3_1590_MONOMER. KEGG R00624.
- H(+) + NADH(2-) + 3-methoxy-4-hydroxyphenylglycolaldehyde <=> 3-methoxy-4-hydroxyphenylglycol + NAD(+) in the intracellular. MNXR21100_i (EC 1.1.1.1), encoded by MetaCyc_GJN3_1590_MONOMER.
- phytol + NAD(+) <=> phytenal: C20H38O + NADH(2-) + H(+) in the intracellular. RXN66-478, encoded by MetaCyc_GJN3_1590_MONOMER.
- NADH(2-) + H2O <=> (6S)-6beta-hydroxy-1,4,5,6-tetrahydronicotinamide adenine dinucleotide in the intracellular. MNXR22348_i, no gene assigned.
- NADH(2-) + H2O <=> (6R)-6beta-hydroxy-1,4,5,6-tetrahydronicotinamide adenine dinucleotide in the intracellular. MNXR22349_i, no gene assigned.
- H(+) + NADH(2-) + 3-methylbutanal <=> isoamylol + NAD(+) in the intracellular. 3-Methylbutanol:NAD(P) oxidoreductase (EC 1.1.1.1, 1.1.1.265), encoded by MetaCyc_GJN3_1590_MONOMER. KEGG R05685.
- H(+) + NADH(2-) + 3-indoleglycolaldehyde <=> NAD(+) + indole-3-glycol in the intracellular. MNXR22689_i (EC 1.1.1.1), encoded by MetaCyc_GJN3_1590_MONOMER.
- H(+) + NADH(2-) + isobutyraldehyde <=> isobutanol + NAD(+) in the intracellular. MNXR22890_i (EC 1.1.1.1), encoded by MetaCyc_GJN3_1590_MONOMER.
- H(+) + NADH(2-) + 2-methylbutanal <=> 2-methylbutan-1-ol + NAD(+) in the intracellular. MNXR22908_i (EC 1.1.1.1), encoded by MetaCyc_GJN3_1590_MONOMER.
- H(+) + NADH(2-) + (5-hydroxyindol-3-yl)acetaldehyde <=> NAD(+) + 5-hydroxytryptophol in the intracellular. MNXR21032_i (EC 1.1.1.1), encoded by MetaCyc_GJN3_1590_MONOMER.
- CoA + pyruvate + NAD(+) <=> NADH(2-) + CO(2) + acetyl-CoA(4-) in the intracellular. pyruvate:NAD+ 2-oxidoreductase (CoA-acetylating) (EC 1.2.1.-, 1.2.1.51, 1.2.4.1, 1.8.1.4, 2.3.1.12), encoded by MetaCyc_GJN3_1581_MONOMER. KEGG R00209.
- CoA + 6-O-acetyl-beta-D-galactoside <=> acetyl-CoA(4-) + a beta-D-galactoside in the intracellular. Acyl-CoA:beta-D-galactoside 6-acetyltransferase (EC 2.3.1.18), encoded by MetaCyc_GJN3_1033_MONOMER. KEGG R02616.
- H2O + a beta-D-galactoside <=> beta-D-galactose + a non galactosylated galactose acceptor in the intracellular. MNXR61701_i (EC 3.2.1.23), encoded by MetaCyc_GJN3_715_MONOMER or MetaCyc_GJN3_716_MONOMER or MetaCyc_GJN3_719_MONOMER.
- beta-D-galactose <=> alpha-D-galactose in the intracellular. MNXR8754_i (EC 5.1.3.3, 5.1.3.-), encoded by MetaCyc_GJN3_722_MONOMER.
- H(+) + alpha-D-galactose 1-phosphate(2-) + ADP <=> ATP + alpha-D-galactose in the intracellular. MNXR20373_i (EC 2.7.1.6), encoded by MetaCyc_GJN3_720_MONOMER.
- stachyose + H2O <=> alpha-D-galactose + raffinose in the intracellular. MNXR21524_i (EC 3.2.1.22), encoded by MetaCyc_GJN3_270_MONOMER.
- H2O + beta-melibiose <=> beta-D-glucose + alpha-D-galactose in the intracellular. MNXR20123_i (EC 3.2.1.22), encoded by MetaCyc_GJN3_270_MONOMER.
- beta-D-glucose + 6-kestotriose <=> 2 sucrose in the intracellular. MNXR63191_i (EC 2.4.1.10), encoded by MetaCyc_GJN3_775_MONOMER.
- beta-D-glucose + fructan <=> fructan + sucrose in the intracellular. MNXR37171_i (EC 2.4.1.10), encoded by MetaCyc_GJN3_775_MONOMER.
- beta-D-glucose + 1,6-kestotetraose <=> sucrose + 1(F)-beta-D-fructosylsucrose in the intracellular. MNXR63192_i (EC 2.4.1.10), encoded by MetaCyc_GJN3_775_MONOMER.
- sucrose + 1(F)-beta-D-fructosylsucrose <=> sucrose + 6G-kestotriose in the intracellular. MNXR63190_i (EC 2.4.1.-), no gene assigned.
- sucrose + 6-kestotriose <=> 6,6-kestotetraose + beta-D-glucose in the intracellular. MNXR63685_i (EC 2.4.1.10), no gene assigned.
- H2O + 3'-ketolactose <=> beta-D-glucose + 3-keto-beta-D-galactose in the intracellular. 3-Ketolactose galactohydrolase (EC 3.2.1.23), encoded by MetaCyc_GJN3_715_MONOMER or MetaCyc_GJN3_716_MONOMER or MetaCyc_GJN3_719_MONOMER. KEGG R04783, R06144.
- H2O + alpha-lactose <=> beta-D-glucose + beta-D-galactose in the intracellular. MNXR61892_i (EC 3.2.1.108, 3.2.1.23), encoded by MetaCyc_GJN3_715_MONOMER or MetaCyc_GJN3_716_MONOMER or MetaCyc_GJN3_719_MONOMER.
- H2O + alpha,alpha-trehalose 6-phosphate(2-) <=> beta-D-glucose + beta-D-glucose 6-phosphate(2-) in the intracellular. MNXR24841_i (EC 3.2.1.93), encoded by MetaCyc_GJN3_615_MONOMER.
- beta-D-glucose + alpha-D-xylose <=> isoprimeverose + H2O in the intracellular. MNXR22119_i (EC 3.2.1.177), encoded by MetaCyc_GJN3_594_MONOMER.
- beta-D-glucose + a 1,4-β-D-glucan <=> a 1,4-β-D-glucan in the intracellular. MNXR19791_i (EC 3.2.1.74), encoded by MetaCyc_GJN3_201_MONOMER or MetaCyc_GJN3_593_MONOMER.
- H2O + neolinustatin <=> beta-D-glucose + lotaustralin in the intracellular. MNXR63104_i (EC 3.2.1.21), encoded by MetaCyc_GJN3_201_MONOMER or MetaCyc_GJN3_593_MONOMER.
- H2O + cis-beta-D-glucosyl-2-hydroxycinnamate <=> beta-D-glucose + cis-2-coumarate in the intracellular. MNXR23025_i (EC 3.2.1.21), encoded by MetaCyc_GJN3_201_MONOMER or MetaCyc_GJN3_593_MONOMER.
- 2 beta-D-glucose <=> beta-cellobiose + H2O in the intracellular. cellobiose glucohydrolase (EC 3.2.1.108, 3.2.1.21, 3.2.1.74), encoded by MetaCyc_GJN3_201_MONOMER or MetaCyc_GJN3_593_MONOMER. KEGG R06092.
- H2O + (R)-4-hydroxymandelonitrile beta-D-glucoside <=> beta-D-glucose + hydrogen cyanide + 4-hydroxybenzaldehyde in the intracellular. MNXR63102_i (EC 3.2.1.21), encoded by MetaCyc_GJN3_201_MONOMER or MetaCyc_GJN3_593_MONOMER.
- H2O + linustatin <=> beta-D-glucose + linamarin in the intracellular. MNXR63103_i (EC 3.2.1.21), encoded by MetaCyc_GJN3_201_MONOMER or MetaCyc_GJN3_593_MONOMER.
- beta-D-glucose + a non glucosylated glucose acceptor <=> beta-D-glucoside + H2O in the intracellular. MNXR49061_i (EC 3.2.1.21), encoded by MetaCyc_GJN3_201_MONOMER or MetaCyc_GJN3_593_MONOMER.
- beta-D-glucose + beta-D-glucose 1-phosphate(2-) <=> beta-maltose + phosphate in the intracellular. MNXR37183_i (EC 2.4.1.8), encoded by MetaCyc_GJN3_221_MONOMER.
- H2O + alpha-maltotriose <=> beta-maltose + alpha-D-glucose in the intracellular. MNXR39720_i (EC 3.2.1.20), encoded by MetaCyc_GJN3_1757_MONOMER.
- beta-D-glucose + alpha-maltotetraose <=> alpha-maltotriose + beta-maltose in the intracellular. MNXR39730_i (EC 2.4.1.25), no gene assigned.
- alpha-maltotriose + alpha-D-glucose 1-phosphate(2-) <=> alpha-maltotetraose + phosphate in the intracellular. MNXR39737_i (EC 2.4.1.1), encoded by MetaCyc_GJN3_710_MONOMER.
- alpha-maltotetraose + alpha-D-glucose 1-phosphate(2-) <=> glycogen + phosphate in the intracellular. MNXR37145_i (EC 2.4.1.1), encoded by MetaCyc_GJN3_710_MONOMER.
- limit dextrin + alpha-D-glucose 1-phosphate(2-) <=> glycogen + phosphate in the intracellular. MNXR61973_i (EC 2.4.1.1), encoded by MetaCyc_GJN3_710_MONOMER.
- H2O + limit dextrin <=> alpha-maltotetraose + a debranched limit dextrin in the intracellular. MNXR63884_i (EC 3.2.1.33), no gene assigned.
- alpha-D-glucose 1-phosphate(2-) <=> a debranched limit dextrin + phosphate in the intracellular. MNXR37839_i (EC 2.4.1.1), encoded by MetaCyc_GJN3_710_MONOMER.
- beta-D-glucose + a debranched limit dextrin <=> a limit dextrin with short branches + H2O in the intracellular. MNXR19762_i (EC 3.2.1.33), no gene assigned.
- limit dextrin <=> a limit dextrin with short branches in the intracellular. MNXR63669_i (EC 2.4.1.25), no gene assigned.
- phosphate + alpha-D-glucose <=> alpha-D-glucose 1-phosphate(2-) + alpha-D-glucose in the intracellular. MNXR63885_i (EC 2.4.1.1), encoded by MetaCyc_GJN3_710_MONOMER.
- H2O + alpha-D-glucose <=> alpha-D-glucose + alpha-D-glucose in the intracellular. MNXR62020_i (EC 3.2.1.20), encoded by MetaCyc_GJN3_1757_MONOMER.
- H2O + alpha-maltose <=> 2 alpha-D-glucose in the intracellular. MNXR14493_i (EC 3.2.1.107, 3.2.1.20, 3.2.1.22, 3.2.1.48, 3.2.1.84), encoded by MetaCyc_GJN3_1757_MONOMER.
- beta-D-glucose 1-phosphate(2-) <=> alpha-D-glucose 1-phosphate(2-) in the intracellular. MNXR37313_i, no gene assigned.
- linear maltodextrin + phosphate <=> linear maltodextrin + alpha-D-glucose 1-phosphate(2-) in the intracellular. 1,4-alpha-D-Glucan:orthophosphate alpha-D-glucosyltransferase (EC 2.4.1.1), encoded by MetaCyc_GJN3_710_MONOMER. KEGG R01821, R06050.
- a linear malto-oligosaccharide + phosphate <=> a linear malto-oligosaccharide + alpha-D-glucose 1-phosphate(2-) in the intracellular. MNXR37560_i (EC 2.4.1.1), encoded by MetaCyc_GJN3_710_MONOMER.
- a long-linear glucan + phosphate <=> a long-linear glucan + alpha-D-glucose 1-phosphate(2-) in the intracellular. MNXR37629_i (EC 2.4.1.1), encoded by MetaCyc_GJN3_710_MONOMER.
- H2O + 6-phosphonato-beta-D-glucosyl-(1->4)-D-glucose(2-) <=> beta-D-glucose + beta-D-glucose 6-phosphate(2-) in the intracellular. MNXR61839_i (EC 3.2.1.86), encoded by MetaCyc_GJN3_189_MONOMER or MetaCyc_GJN3_195_MONOMER or MetaCyc_GJN3_1782_MONOMER.
- beta-D-glucose + 1(F)-beta-D-fructosylsucrose <=> sucrose in the intracellular. MNXR63188_i (EC 2.4.1.99), no gene assigned.
- H2O + raffinose <=> sucrose + alpha-D-galactose in the intracellular. MNXR6513_i (EC 3.2.1.-, 3.2.1.22), encoded by MetaCyc_GJN3_270_MONOMER.
- A + alpha-D-galactose <=> H2O + alpha-D-galactoside in the intracellular. MNXR62547_i (EC 3.2.1.22), encoded by MetaCyc_GJN3_270_MONOMER.
- 2 1(F)-beta-D-fructosylsucrose <=> sucrose + 1,1-kestotetraose in the intracellular. MNXR63189_i (EC 2.4.1.100), no gene assigned.
- beta-D-fructofuranose + beta-D-glucose 6-phosphate(2-) <=> sucrose 6(F)-phosphate(2-) + H2O in the intracellular. MNXR19759_i (EC 3.2.1.26), encoded by MetaCyc_GJN3_1808_MONOMER.
- H2O + methyl β-D-glucoside 6-phosphate <=> methanol + beta-D-glucose 6-phosphate(2-) in the intracellular. MNXR63976_i (EC 3.2.1.86), encoded by MetaCyc_GJN3_189_MONOMER or MetaCyc_GJN3_195_MONOMER or MetaCyc_GJN3_1782_MONOMER.
- H2O + XLXG xyloglucan oligosaccharide <=> beta-D-galactose + XXXG xyloglucan oligosaccharide in the intracellular. MNXR22117_i (EC 3.2.1.23), encoded by MetaCyc_GJN3_715_MONOMER or MetaCyc_GJN3_716_MONOMER or MetaCyc_GJN3_719_MONOMER.
- 2 H2O + XLLG xyloglucan oligosaccharide <=> 2 beta-D-galactose + XXXG xyloglucan oligosaccharide in the intracellular. MNXR22118_i (EC 3.2.1.23), encoded by MetaCyc_GJN3_715_MONOMER or MetaCyc_GJN3_716_MONOMER or MetaCyc_GJN3_719_MONOMER.
- H2O + XXLG xyloglucan oligosaccharide <=> beta-D-galactose + XXXG xyloglucan oligosaccharide in the intracellular. MNXR22116_i (EC 3.2.1.23), encoded by MetaCyc_GJN3_715_MONOMER or MetaCyc_GJN3_716_MONOMER or MetaCyc_GJN3_719_MONOMER.
- 2 H2O + acetyl-CoA(4-) <=> 5 H(+) + CoA + glyoxylate in the intracellular. MNXR22522_i, no gene assigned.
- H(+) + 2-iminoacetate + H2O <=> NH4(+) + glyoxylate in the intracellular. MNXR62931_i (EC 1.4.3.19), no gene assigned.
- H(+) + NH4(+) <=> NH4(+) in the intracellular. MNXR24226_i, no gene assigned.
- 2 H(+) + carbamoyl phosphate(2-) + 2 ADP + phosphate <=> NH4(+) + 2 ATP + bicarbonate in the intracellular. R07641 (EC 6.3.4.16, 6.3.5.5), encoded by MetaCyc_GJN3_1048_MONOMER or MetaCyc_GJN3_1049_MONOMER or MetaCyc_GJN3_1140_MONOMER or MetaCyc_GJN3_1141_MONOMER. KEGG R07641.
- oxaloacetate + phosphate <=> bicarbonate + phosphoenolpyruvate in the intracellular. MNXR6776_i (EC 4.1.1.31), encoded by MetaCyc_GJN3_1136_MONOMER or MetaCyc_GJN3_1137_MONOMER.
- CO(2) + phosphoenolpyruvate + IDP <=> ITP(3-) + oxaloacetate in the intracellular. MNXR62608_i (EC 4.1.1.32), encoded by MetaCyc_GJN3_1136_MONOMER or MetaCyc_GJN3_1137_MONOMER.
- pyruvate + 3'-phospho-L-histidine <=> a [protein]-L-histidine + phosphoenolpyruvate in the intracellular. MNXR61613_i (EC 2.7.3.9), encoded by MetaCyc_GJN3_678_MONOMER.
- H(+) + diphosphate(3-) + N-acetylmuramoyl-L-alanyl-D-isoglutaminyl-N-(β-D-asparaginyl)-L-lysyl-D-alanyl-D-alanine-diphosphoundecaprenyl-N-acetylglucosamine + AMP <=> N-acetylmuramoyl-L-alanyl-D-isoglutaminyl-N-(β-D-asparatyl)-L-lysyl-D-alanyl-D-alanine-diphosphoundecaprenyl-N-acetylglucosamine + NH4(+) + ATP in the intracellular. MNXR21397_i (EC 6.3.1.-), encoded by MetaCyc_GJN3_141_MONOMER.
- H(+) + N-acetylmuramoyl-L-alanyl-D-isoglutaminyl-N-(β-D-asparatyl)-L-lysyl-D-alanyl-D-alanine-diphosphoundecaprenyl-N-acetylglucosamine + ADP + phosphate <=> ATP + undecaprenyldiphospho-N-acetyl-(N-acetylglucosaminyl)muramoyl-L-alanyl-D-isoglutaminyl-L-lysyl-D-alanyl-D-alanine + D-aspartate(1-) in the intracellular. MNXR21401_i (EC 6.3.1.12), encoded by MetaCyc_GJN3_142_MONOMER.
- H(+) + N-acetylmuramoyl-L-alanyl-D-isoglutaminyl-N-(β-D-asparatyl)-L-lysyl-D-alanine-diphosphoundecaprenyl-N-acetylglucosamine + ADP + phosphate <=> N-acetylmuramoyl-L-alanyl-D-isoglutaminyl-L-lysyl-D-alanyl-diphosphoundecaprenyl-N-acetylglucosamine + ATP + D-aspartate(1-) in the intracellular. MNXR21403_i (EC 6.3.1.12), no gene assigned.
- H(+) + N-acetylmuramoyl-L-alanyl-D-glutamyl-L-lysyl-D-alanine-diphosphoundecaprenyl-N-acetylglucosamine + NH4(+) <=> H(+) + N-acetylmuramoyl-L-alanyl-D-isoglutaminyl-L-lysyl-D-alanyl-diphosphoundecaprenyl-N-acetylglucosamine + H2O in the intracellular. MNXR21404_i, no gene assigned.
- H(+) + H2O + undecaprenyldiphospho-N-acetyl-(N-acetylglucosaminyl)muramoyl-L-alanyl-D-isoglutaminyl-L-lysyl-D-alanyl-D-alanine <=> H(+) + undecaprenyldiphosphonato-N-acetyl-(N-acetylglucosaminyl)muramoyl-L-alanyl-gamma-D-glutamyl-L-lysyl-D-alanyl-D-alanine + NH4(+) in the intracellular. MNXR21398_i, no gene assigned.
- H2O + 4-aminoimidazole <=> 2 H(+) + NH4(+) + 4-imidazolone in the intracellular. MNXR37249_i (EC 3.5.4.8), no gene assigned.
- H(+) + H2O + 4-imidazolone <=> N-formimidoylglycine zwitterion in the intracellular. MNXR37275_i (EC 3.5.2.-), no gene assigned.
- N-acetylmuramoyl-L-alanyl-D-isoglutaminyl-N-(β-D-asparatyl)-L-lysyl-D-alanine-diphosphoundecaprenyl-N-acetylglucosamine + NH4(+) <=> N-acetylmuramoyl-L-alanyl-D-isoglutaminyl-N-(β-D-asparaginyl)-L-lysyl-D-alanine-diphosphoundecaprenyl-N-acetylglucosamine + H2O in the intracellular. MNXR21402_i, no gene assigned.
- H(+) + a peptidoglycan dimer (tetrapeptide) + Undecaprenyl diphosphate <=> 2 N-acetylmuramoyl-L-alanyl-D-isoglutaminyl-N-(β-D-asparaginyl)-L-lysyl-D-alanine-diphosphoundecaprenyl-N-acetylglucosamine in the intracellular. MNXR62355_i (EC 2.4.1.129), no gene assigned.
- a [glycine-cleavage complex H protein] N6-aminomethyldihydrolipoyl-L-lysine + (6S)-5,6,7,8-tetrahydrofolate <=> a [glycine-cleavage complex H protein] N6-dihydrolipoyl-L-lysine + NH4(+) + (6R)-5,10-methylenetetrahydrofolate in the intracellular. MNXR20390_i (EC 2.1.2.10), no gene assigned.
- H(+) + NADH(2-) + a [glycine-cleavage complex H protein] N6-lipoyl-L-lysine <=> a [glycine-cleavage complex H protein] N6-dihydrolipoyl-L-lysine + NAD(+) in the intracellular. MNXR23378_i (EC 1.8.1.4), no gene assigned.
- (6R)-5,10-methylenetetrahydrofolate + H2O <=> formaldehyde + (6S)-5,6,7,8-tetrahydrofolate in the intracellular. R09093, no gene assigned. KEGG R09093.
- (6S)-5,6,7,8-tetrahydrofolate + N-formylmethionyl-tRNA(fMet) <=> 10-formyltetrahydrofolate(2-) + L-methionyl-tRNA(fMet) in the intracellular. MNXR62026_i (EC 2.1.2.9), encoded by MetaCyc_GJN3_1353_MONOMER.
- undecaprenyldiphosphonato-N-acetyl-(N-acetylglucosaminyl)muramoyl-L-alanyl-gamma-D-glutamyl-L-lysyl-D-alanyl-D-alanine + peptidoglycan <=> peptidoglycan + Undecaprenyl diphosphate in the intracellular. MNXR61525_i (EC 2.4.1.129), encoded by MetaCyc_GJN3_1497_MONOMER.
- a prenyl-P-P-GlcNAc-ManNAc-P-Gro-(P-Gro)m-(Glc)n + peptidoglycan <=> a peptidoglycan-P-GlcNAc-ManNAc-P-Gro-(P-Gro)m(Glc)n + ditrans,octacis-undecaprenyl phosphate in the intracellular. MNXR64195_i (EC 2.7.8.-), no gene assigned.
- UMP(2-) + α-D-galactosyl-diphosphoundecaprenol <=> ditrans,octacis-undecaprenyl phosphate + UDP-alpha-D-galactose in the intracellular. MNXR61617_i (EC 2.7.8.6), encoded by MetaCyc_GJN3_890_MONOMER.
- ditrans,octacis-undecaprenyl phosphate + UDP-N-acetylmuramoyl-L-alanyl-γ-D-glutamyl-L-lysyl-D-alanine <=> N-acetylmuramoyl-L-alanyl-γ-D-glutamyl-L-lysyl- D-alanyl-diphosphoundecaprenol + UMP(2-) in the intracellular. MNXR37391_i (EC 2.7.8.13), encoded by MetaCyc_GJN3_834_MONOMER.
- H(+) + N-acetylmuramoyl-L-alanyl-D-glutamyl-L-lysyl-D-alanine-diphosphoundecaprenyl-N-acetylglucosamine + UDP <=> N-acetylmuramoyl-L-alanyl-γ-D-glutamyl-L-lysyl- D-alanyl-diphosphoundecaprenol + UDP-N-acetyl-alpha-D-glucosamine(2-) in the intracellular. MNXR62354_i (EC 2.4.1.227), encoded by MetaCyc_GJN3_836_MONOMER.
- H(+) + N-acetylglucosamine--N-acetylmuramyl-(pentapeptide) pyrophosphoryl-decaprenol + UDP <=> N-acetylmuramoyl-pentapeptide-diphospho-decaprenol + UDP-N-acetyl-alpha-D-glucosamine(2-) in the intracellular. MNXR62270_i (EC 2.4.1.227), encoded by MetaCyc_GJN3_836_MONOMER.
- UDP-N-acetylmuramoyl-L-alanyl-D-glutamyl-6-carboxy-L-lysyl-D-alanyl-D-alanine + trans,octacis-decaprenyl phosphate <=> N-acetylmuramoyl-pentapeptide-diphospho-decaprenol + UMP(2-) in the intracellular. MNXR62269_i (EC 2.7.8.-), encoded by MetaCyc_GJN3_834_MONOMER.
- UDP-N-acetylmuramoyl-L-alanyl-gamma-D-glutamyl-L-lysyl-D-alanyl-D-alanine(3-) + ditrans,octacis-undecaprenyl phosphate <=> undecaprenyldiphosphonato-N-acetylmuramoyl-L-alanyl-D-gamma-glutamyl-L-lysyl-D-alanyl-D-alanine + UMP(2-) in the intracellular. MNXR36198_i (EC 2.7.8.13), encoded by MetaCyc_GJN3_834_MONOMER.
- UMP(2-) + H2O <=> uridine + phosphate in the intracellular. RXN-14025, no gene assigned.
- H2O + uridine <=> uracil + aldehydo-D-ribose in the intracellular. MNXR6175_i (EC 3.2.2.3), no gene assigned.
- beta-D-ribose <=> aldehydo-D-ribose in the intracellular. MNXR24255_i, no gene assigned.
- H2O + cytidine <=> aldehydo-D-ribose + cytosine in the intracellular. MNXR5507_i (EC 3.2.2.-), no gene assigned.
- H(+) + ADP + D-ribose 5-phosphate <=> aldehydo-D-ribose + ATP in the intracellular. MNXR62118_i (EC 2.7.1.15), encoded by MetaCyc_GJN3_657_MONOMER.
- H(+) + ribose-1-arsenate + dihydrolipoate <=> lipoate + aldehydo-D-ribose + arsenite(1-) in the intracellular. MNXR22786_i, encoded by MetaCyc_GJN3_239_MONOMER.
- H2O + adenosine <=> adenine + aldehydo-D-ribose in the intracellular. MNXR20082_i (EC 3.2.2.7), encoded by MetaCyc_GJN3_659_MONOMER.
- H2O + guanosine <=> aldehydo-D-ribose + guanine in the intracellular. MNXR24172_i (EC 3.2.2.1), encoded by MetaCyc_GJN3_933_MONOMER.
- H2O + arsenite(1-) + an oxidized glutaredoxin <=> a reduced glutaredoxin + arsenate(2-) in the intracellular. MNXR24028_i (EC 1.20.4.1), encoded by MetaCyc_GJN3_239_MONOMER.
- uracil + an AP(apurinic or apyrimidinic) site created by glycosylic bond cleavage <=> a DNA with uracil in the intracellular. MNXR24137_i (EC 3.2.2.27), encoded by MetaCyc_GJN3_745_MONOMER.
- H(+) + 2 H(+) + UMP(2-) + 2 phosphate <=> UTP (3-) + 2 H2O in the intracellular. MNXR14429_i (EC 3.1.3.2, 3.6.1.29, 3.6.1.5), no gene assigned.
- H2O + an oxidized flavodoxin + dUTP(3-) <=> UTP (3-) + a reduced flavodoxin in the intracellular. MNXR24364_i, no gene assigned.
- H2O + dGTP(3-) + an oxidized flavodoxin <=> a reduced flavodoxin + GTP in the intracellular. MNXR24366_i, no gene assigned.
- H2O + dATP + an oxidized flavodoxin <=> ATP + a reduced flavodoxin in the intracellular. MNXR24365_i, no gene assigned.
- H2O + dCTP(3-) + an oxidized flavodoxin <=> a reduced flavodoxin + CTP(3-) in the intracellular. MNXR24363_i, no gene assigned.
- ATP + a tRNA precursor + 2 CTP(3-) <=> 3 diphosphate(3-) + a tRNA containing a 3' CCA end in the intracellular. MNXR24844_i (EC 2.7.7.72), encoded by MetaCyc_GJN3_965_MONOMER.
- diphosphate(3-) + AMP + a tRNA 2-thiouridine34 + a [TusE sulfur carrier protein]-L-cysteine <=> a tRNA uridine34 + a [TusE sulfur carrier protein]-S-sulfanylcysteine + ATP in the intracellular. MNXR24126_i, encoded by MetaCyc_GJN3_851_MONOMER.
- H(+) + diphosphate(3-) + GTP <=> H(+) + guanosine 3'-diphosphate 5'-triphosphate + H2O in the intracellular. MNXR63945_i (EC 3.1.7.2), encoded by MetaCyc_GJN3_1203_MONOMER.
- H(+) + 2 phosphate <=> diphosphate(3-) + H2O in the intracellular. diphosphate phosphohydrolase (EC 3.6.1.1), encoded by MetaCyc_GJN3_1038_MONOMER. KEGG R00004.
- diphosphate(3-) + RNA <=> RNA + ribonucleoside triphosphate in the intracellular. MNXR14612_i (EC 2.7.7.48, 2.7.7.6), encoded by MetaCyc_GJN3_230_MONOMER or MetaCyc_GJN3_350_MONOMER or MetaCyc_GJN3_351_MONOMER or MetaCyc_GJN3_383_MONOMER.
- H2O + ribonucleoside triphosphate <=> 2 H(+) + ribonucleoside diphosphate + phosphate in the intracellular. NTP phosphohydrolase (EC 3.6.1.15, 3.6.4.13), encoded by MetaCyc_GJN3_507_MONOMER. KEGG R02319.
- ribonucleoside diphosphate + a tRNA precursor with a 5' extension <=> a tRNA precursor with a 5' extension and a short 3' extension + phosphate in the intracellular. MNXR37999_i (EC 2.7.7.56), no gene assigned.
- a tRNA precursor with a 5' extension and a short 3' extension <=> a single-stranded RNA + a tRNA precursor with a short 3' extension in the intracellular. MNXR19665_i (EC 3.1.26.5), encoded by MetaCyc_GJN3_1918_MONOMER.
- a tRNA precursor with a 5' extension <=> a single-stranded RNA + an uncharged tRNA in the intracellular. MNXR24308_i (EC 3.1.26.5), encoded by MetaCyc_GJN3_1918_MONOMER.
- RNase III mRNA processing substrate <=> RNase III processing product mRNA + 2 a single-stranded RNA in the intracellular. MNXR19663_i (EC 3.1.26.3), encoded by MetaCyc_GJN3_1334_MONOMER.
- a tRNA precursor with a short 3' extension <=> an uncharged tRNA + a nucleoside monophosphate in the intracellular. MNXR38002_i (EC 3.1.13.5), no gene assigned.
- ribonucleoside diphosphate + an uncharged tRNA <=> a tRNA precursor with a short 3' extension + phosphate in the intracellular. MNXR38000_i (EC 2.7.7.56), no gene assigned.
- H2O + a RNA-DNA hybrid <=> DNA + a nucleoside monophosphate in the intracellular. MNXR61655_i (EC 3.1.26.4), encoded by MetaCyc_GJN3_971_MONOMER.
- RNase R degradation substrate RNA: + H2O <=> a nucleoside monophosphate + a diribonucleotide: in the intracellular. RXN0-7023, encoded by MetaCyc_GJN3_739_MONOMER.
- DNA <=> a nucleoside monophosphate in the intracellular. MNXR37948_i (EC 3.1.11.-), encoded by MetaCyc_GJN3_495_MONOMER.
- a tRNA precursor with a 5' extension and a short 3' extension <=> a tRNA precursor with a 5' extension + a nucleoside monophosphate in the intracellular. MNXR38001_i (EC 3.1.13.5), no gene assigned.
- a tRNA precursor with a 5' extension and a long 3' trailer <=> a tRNA precursor with a 5' extension + a nucleoside monophosphate in the intracellular. MNXR37944_i (EC 3.1.13.1), encoded by MetaCyc_GJN3_739_MONOMER.
- a tRNA precursor with a 5' extension and a long 3' trailer <=> a tRNA precursor with a 5' extension and a short 3' extension + a nucleoside monophosphate in the intracellular. MNXR37998_i (EC 3.1.13.1), no gene assigned.
- a polycistronic tRNA precursor <=> a tRNA precursor with a 5' extension and a short 3' extension + a polycistronic tRNA precursor in the intracellular. MNXR24313_i (EC 3.1.26.12), no gene assigned.
- a polycistronic tRNA precursor <=> a polycistronic tRNA precursor + a tRNA precursor with a 5' extension and a long 3' trailer in the intracellular. MNXR24306_i (EC 3.1.26.12), no gene assigned.
- H2O + single-stranded DNA <=> a single-stranded oligodeoxyribonucleotide + a nucleoside monophosphate in the intracellular. MNXR61637_i (EC 3.1.11.6), encoded by MetaCyc_GJN3_1361_MONOMER or MetaCyc_GJN3_1362_MONOMER.
- DNA + an alkylated nucleobase <=> an alkylated DNA + H2O in the intracellular. MNXR61738_i (EC 3.2.2.21), encoded by MetaCyc_GJN3_94_MONOMER or MetaCyc_GJN3_554_MONOMER.
- 2'-deoxyribonucleoside triphosphate + DNA <=> diphosphate(3-) + DNA in the intracellular. Deoxynucleoside triphosphate:DNA deoxynucleotidyltransferase (EC 2.7.7.31, 2.7.7.49, 2.7.7.7), encoded by MetaCyc_GJN3_2_MONOMER or MetaCyc_GJN3_495_MONOMER or MetaCyc_GJN3_942_MONOMER or MetaCyc_GJN3_1305_MONOMER or MetaCyc_GJN3_1470_MONOMER. KEGG R00379.
- DNA + 2,6-diamino-5-formamido-4-hydroxypyrimidine <=> a DNA containing ring-opened 7-methylguanine + H2O in the intracellular. MNXR36914_i (EC 3.2.2.23), encoded by MetaCyc_GJN3_1469_MONOMER.
- Dimethylallyl diphosphate + polynucleotide <=> diphosphate(3-) + a tRNA containing N6-dimethylallyladenosine in the intracellular. MNXR63935_i (EC 2.5.1.75), encoded by MetaCyc_GJN3_1431_MONOMER.
- H(+) + a 1,2-diacylglycerol-3-phosphate + CTP(3-) <=> diphosphate(3-) + a CDP-2,3,4-saturated-diacylglycerol in the intracellular. MNXR63932_i (EC 2.7.7.41), encoded by MetaCyc_GJN3_1308_MONOMER.
- diphosphate(3-) + a carboxy-adenylated-[ThiS sulfur-carrier protein] <=> a ThiS sulfur-carrier protein + ATP in the intracellular. MNXR24017_i (EC 2.7.7.73), no gene assigned.
- 2-iminoacetate + 1-deoxy-D-xylulose 5-phosphate(2-) + a thiocarboxy-adenylated-[ThiS-Protein] <=> a ThiS sulfur-carrier protein + 2 H2O + (R,Z)- 2-(2-carboxy-4-methylthiazol-5(2H)-ylidene)ethyl phosphate in the intracellular. MNXR24802_i (EC 2.8.1.10), no gene assigned.